Alanine, aspartate and glutamate metabolism in an organism or community that the file does not name
Subsystem of bin17.fa_assembly.RAST.mdl (vicru93/Community-scale-metabolic-modelling-in-AD), a genome-scale metabolic model of an organism or community that the file does not name. It holds 14 reactions and 52 genes.
The model file names no subsystems; reactions are grouped by the subsystem or pathway that their identifiers have in BiGG, VMH, KEGG or MetaCyc, so a group may be only a fragment of its pathway.

1. Carbon-dioxide:ammonia ligase (ADP-forming,carbamate-phosphorylating) (rxn00113_c0), EC 6.3.4.16
   H2O + 2 ATP + CO2 + NH3 -> 2 ADP + Phosphate + 3 H+ + Carbamoylphosphate  (cytosol)
   Genes: bin17.fa_assembly.RAST.CDS.2180 and bin17.fa_assembly.RAST.CDS.2180_mRNA

2. L-Alanine:NAD+ oxidoreductase (deaminating) (rxn00278_c0), EC 1.4.1.1
   H2O + NAD + L-Alanine <-> NADH + NH3 + Pyruvate + H+  (cytosol)
   Genes: bin17.fa_assembly.RAST.CDS.1060_mRNA and bin17.fa_assembly.RAST.CDS.1060

3. L-Aspartic acid:oxygen oxidoreductase (deaminating) (rxn00262_c0), EC 1.4.3.16, 1.4.3.2
   H2O + O2 + L-Aspartate -> NH3 + H2O2 + Oxaloacetate  (cytosol)
   Genes: bin17.fa_assembly.RAST.CDS.397_mRNA and bin17.fa_assembly.RAST.CDS.397

4. L-aspartate:L-glutamine amido-ligase (AMP-forming) (rxn00416_c0), EC 6.3.5.4
   H2O + ATP + L-Aspartate + L-Glutamine -> PPi + AMP + L-Glutamate + 2 H+ + L-Asparagine  (cytosol)
   Genes: bin17.fa_assembly.RAST.CDS.905 and bin17.fa_assembly.RAST.CDS.905_mRNA

5. L-glutamine:D-fructose-6-phosphate isomerase (deaminating) (rxn00555_c0), EC 2.6.1.16
   L-Glutamine + D-fructose-6-phosphate <-> L-Glutamate + D-Glucosamine phosphate  (cytosol)
   Genes: bin17.fa_assembly.RAST.CDS.544_mRNA and bin17.fa_assembly.RAST.CDS.544 and bin17.fa_assembly.RAST.CDS.1417_mRNA and bin17.fa_assembly.RAST.CDS.1417

6. L-Glutamate:ammonia ligase (ADP-forming) (rxn00187_c0), EC 6.3.1.2
   ATP + NH3 + L-Glutamate -> ADP + Phosphate + L-Glutamine + H+  (cytosol)
   Genes: bin17.fa_assembly.RAST.CDS.908_mRNA and bin17.fa_assembly.RAST.CDS.908

7. L-Glutamine amidohydrolase (rxn00189_c0), EC 3.5.1.38, 6.3.5.4, 3.5.1.2, 6.3.5.5
   H2O + L-Glutamine -> NH3 + L-Glutamate  (cytosol)
   Genes: bin17.fa_assembly.RAST.CDS.282_mRNA and bin17.fa_assembly.RAST.CDS.162_mRNA and bin17.fa_assembly.RAST.CDS.391_mRNA and bin17.fa_assembly.RAST.CDS.959 and bin17.fa_assembly.RAST.CDS.162 and bin17.fa_assembly.RAST.CDS.202 and bin17.fa_assembly.RAST.CDS.282 and bin17.fa_assembly.RAST.CDS.391 and bin17.fa_assembly.RAST.CDS.959_mRNA

8. L-Glutamate:NADP+ oxidoreductase (deaminating) (rxn00184_c0), EC 1.4.1.3, 1.4.1.4
   H2O + NADP + L-Glutamate <-> NADPH + NH3 + 2-Oxoglutarate + H+  (cytosol)
   Genes: (bin17.fa_assembly.RAST.CDS.2025 and bin17.fa_assembly.RAST.CDS.169_mRNA and bin17.fa_assembly.RAST.CDS.168_mRNA and bin17.fa_assembly.RAST.CDS.168 and bin17.fa_assembly.RAST.CDS.169 and bin17.fa_assembly.RAST.CDS.2025_mRNA) or (bin17.fa_assembly.RAST.CDS.907 and bin17.fa_assembly.RAST.CDS.907_mRNA) or (bin17.fa_assembly.RAST.CDS.1291 and bin17.fa_assembly.RAST.CDS.1813 and bin17.fa_assembly.RAST.CDS.1813_mRNA and bin17.fa_assembly.RAST.CDS.906_mRNA and bin17.fa_assembly.RAST.CDS.1291_mRNA and bin17.fa_assembly.RAST.CDS.906)

9. L-Aspartate:2-oxoglutarate aminotransferase (rxn00260_c0), EC 2.6.1.1
   2-Oxoglutarate + L-Aspartate -> L-Glutamate + Oxaloacetate  (cytosol)
   Genes: (bin17.fa_assembly.RAST.CDS.61 and bin17.fa_assembly.RAST.CDS.868 and bin17.fa_assembly.RAST.CDS.1476 and bin17.fa_assembly.RAST.CDS.868_mRNA and bin17.fa_assembly.RAST.CDS.1476_mRNA and bin17.fa_assembly.RAST.CDS.1599 and bin17.fa_assembly.RAST.CDS.61_mRNA) or bin17.fa_assembly.RAST.CDS.1599

10. L-Glutamate:NADP+ oxidoreductase (transaminating) (rxn00085_c0), EC 1.4.1.13
   NADP + 2 L-Glutamate <-> NADPH + 2-Oxoglutarate + L-Glutamine + H+  (cytosol)
   Genes: bin17.fa_assembly.RAST.CDS.1291 and bin17.fa_assembly.RAST.CDS.907_mRNA and bin17.fa_assembly.RAST.CDS.1813 and bin17.fa_assembly.RAST.CDS.1813_mRNA and bin17.fa_assembly.RAST.CDS.906_mRNA and bin17.fa_assembly.RAST.CDS.1291_mRNA and bin17.fa_assembly.RAST.CDS.907 and bin17.fa_assembly.RAST.CDS.906

11. L-Asparagine amidohydrolase (rxn00342_c0), EC 3.5.1.1, 3.5.1.38
   H2O + L-Asparagine -> NH3 + L-Aspartate  (cytosol)
   Genes: bin17.fa_assembly.RAST.CDS.78_mRNA and bin17.fa_assembly.RAST.CDS.78

12. L-Aspartate:ammonia ligase (AMP-forming) (rxn00340_c0), EC 6.3.5.4, 6.3.1.1
   ATP + NH3 + L-Aspartate -> PPi + AMP + 2 H+ + L-Asparagine  (cytosol)
   Genes: bin17.fa_assembly.RAST.CDS.386 and bin17.fa_assembly.RAST.CDS.386_mRNA

13. L-Citrulline:L-aspartate ligase (AMP-forming) (rxn01434_c0), EC 6.3.4.5
   ATP + L-Aspartate + Citrulline -> PPi + AMP + 2 H+ + L-Argininosuccinate  (cytosol)
   Genes: bin17.fa_assembly.RAST.CDS.294 and bin17.fa_assembly.RAST.CDS.294_mRNA

14. 2-(Nomega-L-arginino)succinate arginine-lyase (fumarate-forming) (rxn00802_c0), EC 4.3.2.1
   L-Argininosuccinate <-> L-Arginine + Fumarate  (cytosol)
   Genes: bin17.fa_assembly.RAST.CDS.284_mRNA and bin17.fa_assembly.RAST.CDS.284

Genes: bin17.fa_assembly.RAST.CDS.397_mRNA, bin17.fa_assembly.RAST.CDS.397, bin17.fa_assembly.RAST.CDS.905, bin17.fa_assembly.RAST.CDS.905_mRNA, bin17.fa_assembly.RAST.CDS.284_mRNA, bin17.fa_assembly.RAST.CDS.284, bin17.fa_assembly.RAST.CDS.386, bin17.fa_assembly.RAST.CDS.386_mRNA, bin17.fa_assembly.RAST.CDS.544_mRNA, bin17.fa_assembly.RAST.CDS.544, bin17.fa_assembly.RAST.CDS.1417_mRNA, bin17.fa_assembly.RAST.CDS.1417, bin17.fa_assembly.RAST.CDS.908_mRNA, bin17.fa_assembly.RAST.CDS.908, bin17.fa_assembly.RAST.CDS.2180, bin17.fa_assembly.RAST.CDS.2180_mRNA, bin17.fa_assembly.RAST.CDS.282_mRNA, bin17.fa_assembly.RAST.CDS.162_mRNA, bin17.fa_assembly.RAST.CDS.391_mRNA, bin17.fa_assembly.RAST.CDS.959, bin17.fa_assembly.RAST.CDS.162, bin17.fa_assembly.RAST.CDS.202, bin17.fa_assembly.RAST.CDS.282, bin17.fa_assembly.RAST.CDS.391, bin17.fa_assembly.RAST.CDS.959_mRNA, bin17.fa_assembly.RAST.CDS.2025, bin17.fa_assembly.RAST.CDS.169_mRNA, bin17.fa_assembly.RAST.CDS.168_mRNA, bin17.fa_assembly.RAST.CDS.168, bin17.fa_assembly.RAST.CDS.169, bin17.fa_assembly.RAST.CDS.2025_mRNA, bin17.fa_assembly.RAST.CDS.907, bin17.fa_assembly.RAST.CDS.907_mRNA, bin17.fa_assembly.RAST.CDS.1291, bin17.fa_assembly.RAST.CDS.1813, bin17.fa_assembly.RAST.CDS.1813_mRNA, bin17.fa_assembly.RAST.CDS.906_mRNA, bin17.fa_assembly.RAST.CDS.1291_mRNA, bin17.fa_assembly.RAST.CDS.906, bin17.fa_assembly.RAST.CDS.1060_mRNA, bin17.fa_assembly.RAST.CDS.1060, bin17.fa_assembly.RAST.CDS.61, bin17.fa_assembly.RAST.CDS.868, bin17.fa_assembly.RAST.CDS.1476, bin17.fa_assembly.RAST.CDS.868_mRNA, bin17.fa_assembly.RAST.CDS.1476_mRNA, bin17.fa_assembly.RAST.CDS.1599, bin17.fa_assembly.RAST.CDS.61_mRNA, bin17.fa_assembly.RAST.CDS.294, bin17.fa_assembly.RAST.CDS.294_mRNA, bin17.fa_assembly.RAST.CDS.78_mRNA, bin17.fa_assembly.RAST.CDS.78